AGORA2 Escherichia coli KTE144: Miscellaneous
Organism: Escherichia coli KTE144
18 reactions and 32 genes.

1. ADP:alpha-D-aldose-1-phosphate adenylyltransferase
   ADP + beta-L-Aldose 1-phosphate <=> ADP-aldose + hydrogenphosphate  (cytosol)
   Genes: WP_001600399.1

2. Amide hydrolase
   Amide + Water <=> R total + Ammonium  (cytosol)
   Genes: WP_001309115.1 or A1YY_RS03310

3. cyclic 2,3-diphosphoglycerate synthase
   2,3-bisphosphonato-D-glycerate(5-) + ATP + proton <=> ADP + Cyclic 2,3-bisphospho-D-glycerate + hydrogenphosphate  (cytosol)
   Genes: WP_001219242.1 or A1YY_RS09495

4. D-Glyceraldehyde 3-phosphate phosphatase
   L-arginine + Glyceraldehyde 3-phosphate <=> proton + L-N2-(2-Carboxyethyl)arginine + hydrogenphosphate  (cytosol)
   Genes: A1YY_RS07180 or WP_000357259.1

5. Carboxylic Acid Dissociation, EC 4.2.1.1
   Carbon dioxide + Water <=> proton + Bicarbonate  (cytosol)
   Genes: WP_001599442.1 or A1YY_RS00615 or A1YY_RS21580 or WP_000651599.1

6. Peptidylproline Cis-Trans-Isomerase, EC 5.2.1.8
   Peptidylproline-(Omega=0) <=> Peptidylproline-(Omega=180)  (cytosol)
   Genes: WP_000861334.1

7. Histone Acetyltransferase, EC 2.3.1.48
   Histone-N6-Acetyl-L-Lysine + Coenzyme A <=> Histone-L-Lysine + Acetyl-CoA  (cytosol)
   Genes: WP_001600499.1

8. S-Adenosyl-L-Methionine:tRNA Guanine N7-Methyltransferase;, EC 2.1.1.33
   tRNA-Containing-N7-Methylguanine + S-Adenosyl-L-homocysteine + proton <=> tRNA-Guanine + S-Adenosyl-L-methionine  (cytosol)
   Genes: WP_000721512.1

9. S-Adenosyl-L-Methionine:2- (3-Carboxy-3-Aminopropyl)-L-Histidine Methyltransferase, EC 2.1.1.98
   Peptide-2-[3-Carboxy-3-(Methylammonio)Propyl]-L-Histidine + S-Adenosyl-L-homocysteine + proton <=> Peptide-2-(3-Carboxy-3-Aminopropyl)-L-Histidine + S-Adenosyl-L-methionine  (cytosol)
   Genes: WP_000068701.1

10. Aminoacyl-tRNA Aminoacylhydrolase, EC 3.1.1.29
   N-Substituted-Aminoacyl-tRNA + Water => N-Substituted-Amino-Acid + tRNA  (cytosol)
   Genes: A1YY_RS03965

11. alcohol:NAD+ oxidoreductase
   2-Hydroxymethylnaphthalene + Nicotinamide adenine dinucleotide <=> 2-Naphthaldehyde + proton + Nicotinamide adenine dinucleotide - reduced  (cytosol)
   Genes: A1YY_RS17065 or A1YY_RS15715 or A1YY_RS01765 or WP_001058802.1 or A1YY_RS21645 or A1YY_RS03695 or WP_001600926.1 or A1YY_RS05140

12. alcohol:NAD+ oxidoreductase
   1-Hydroxymethylnaphthalene + Nicotinamide adenine dinucleotide <=> 1-Naphthaldehyde + proton + Nicotinamide adenine dinucleotide - reduced  (cytosol)
   Genes: WP_001058802.1 or A1YY_RS03695 or A1YY_RS21645 or WP_001600926.1 or A1YY_RS05140 or A1YY_RS17065 or A1YY_RS15715 or A1YY_RS01765

13. Orthophosphoric-monoester phosphohydrolase (alkaline optimum)
   Water + Phosphate monoester <=> proton + alcohol + hydrogenphosphate  (cytosol)
   Genes: WP_000985546.1 or WP_000114248.1

14. NAD+:peptide-diphthamide N-(ADP-D-ribosyl)transferase
   Nicotinamide adenine dinucleotide + Peptide diphthamide <=> proton + Nicotinamide + Peptide N-(ADP-D-ribosyl)diphthamide  (cytosol)
   Genes: A1YY_RS01340 or WP_000477811.1

15. primary_alcohol:NAD+ oxidoreductase
   Primary alcohol + Nicotinamide adenine dinucleotide <=> Aldehyde + proton + Nicotinamide adenine dinucleotide - reduced  (cytosol)
   Genes: WP_001058802.1 or A1YY_RS03695 or A1YY_RS21645 or WP_001600926.1 or A1YY_RS05140 or A1YY_RS15715 or A1YY_RS17065 or A1YY_RS01765

16. [Acetyl-CoA carboxylase] phosphate phosphohydrolase
   [Acetyl-CoA carboxylase] phosphate + Water <=> [Acetyl-CoA carboxylase] + proton + hydrogenphosphate  (cytosol)
   Genes: WP_000482901.1

17. Peroxidase (Multiple Substrates), EC 1.11.1.21, 1.11.1.6, 1.11.1.7
   Hydrogen peroxide + methanol => formaldehyde + 2 Water  (cytosol)
   Genes: (A1YY_RS14550 or A1YY_RS03380) or (WP_001599687.1 or A1YY_RS03380)

18. Secondary_alcohol:NAD+ oxidoreductase
   Secondary alcohol + Nicotinamide adenine dinucleotide <=> proton + Ketone + Nicotinamide adenine dinucleotide - reduced  (cytosol)
   Genes: WP_001058802.1 or WP_001600926.1 or A1YY_RS05140 or A1YY_RS21645 or A1YY_RS03695 or A1YY_RS15715 or A1YY_RS17065 or A1YY_RS01765

Genes: WP_001600399.1, WP_001309115.1, A1YY_RS03310, WP_001219242.1, A1YY_RS09495, A1YY_RS07180, WP_000357259.1, WP_001599442.1, A1YY_RS00615, A1YY_RS21580, WP_000651599.1, WP_000861334.1, WP_001600499.1, WP_000721512.1, A1YY_RS03965, WP_000068701.1, A1YY_RS17065, A1YY_RS15715, A1YY_RS01765, WP_001058802.1, A1YY_RS21645, A1YY_RS03695, WP_001600926.1, A1YY_RS05140, WP_000985546.1, WP_000114248.1, A1YY_RS01340, WP_000477811.1, WP_000482901.1, A1YY_RS14550, A1YY_RS03380, WP_001599687.1